One subsystem of 573.0 (lanl/friendlyNets), a genome-scale metabolic model of Klebsiella pneumoniae: 3 reactions and 5 genes.
The model file names no subsystems; reactions are grouped by the subsystem or pathway that their identifiers have in BiGG, VMH, KEGG or MetaCyc, so a group may be only a fragment of its pathway.

reaction | equation | compartment | EC | gene rule | PMID
vanillate:oxygen oxidoreductase (demethylating) | Vanillate + NADH + O2 + H+ -> Formaldehyde + H2O + NAD + Protocatechuate | cytosol | 1.14.13.82 | WP_004151770.1 or WP_004148366.1 | -
Acylamide aminohydrolase | Benzamide + H2O -> Benzoate + NH3 | cytosol | 3.5.1.4 | WP_002889689.1 or WP_002894461.1 | -
4-Nitrophenyl phosphate phosphohydrolase | 4-Nitrophenyl phosphate + H2O -> PNP + Phosphate | cytosol | 3.1.3.1, 3.1.3.2, 3.1.3.41 | WP_004232385.1 | -

Genes: WP_004151770.1, WP_004148366.1, WP_002889689.1, WP_002894461.1, WP_004232385.1

Subsystem: Aminobenzoate degradation